# Cardiolipin Biosynthesis CL(12:0/a-15:0/i-15:0/25:0) (SMP0192280)

Organism: Homo sapiens
Category: Metabolite Pathway / Metabolic

## Summary
Cardiolipin (CL) is an important component of the inner mitochondrial membrane where it constitutes about 20% of the total lipid composition. It is essential for the optimal function of numerous enzymes that are involved in mitochondrial energy metabolism (Wikipedia). Cardiolipin biosynthesis occurs mainly in the mitochondria, but there also exists an alternative synthesis route for CDP-diacylglycerol that takes place in the endoplasmic reticulum. This second route may supplement this pathway. All membrane-localized enzymes are coloured dark green in the image. First, dihydroxyacetone phosphate (or glycerone phosphate) from glycolysis is used by the cytosolic enzyme glycerol-3-phosphate dehydrogenase [NAD(+)] to synthesize sn-glycerol 3-phosphate. Second, the mitochondrial outer membrane enzyme glycerol-3-phosphate acyltransferase esterifies an acyl-group to the sn-1 position of sn-glycerol 3-phosphate to form 1-acyl-sn-glycerol 3-phosphate (lysophosphatidic acid or LPA). Third, the enzyme 1-acyl-sn-glycerol-3-phosphate acyltransferase converts LPA into phosphatidic acid (PA or 1,2-diacyl-sn-glycerol 3-phosphate) by esterifying an acyl-group to the sn-2 position of the glycerol backbone. PA is then transferred to the inner mitochondrial membrane to continue cardiolipin synthesis. Fourth, magnesium-dependent phosphatidate cytidylyltransferase catalyzes the conversion of PA into CDP-diacylglycerol. Fifth, CDP-diacylglycerol--glycerol-3-phosphate 3-phosphatidyltransferase synthesizes phosphatidylglycerophosphate (PGP). Sixth, phosphatidylglycerophosphatase and protein-tyrosine phosphatase dephosphorylates PGP to form phosphatidylglycerol (PG). Last, cardiolipin synthase catalyzes the synthesis of cardiolipin by transferring a phosphatidyl group from a second CDP-diacylglycerol to PG. It requires a divalent metal cation cofactor.

## Reactions among these elements
1. Dihydroxyacetone phosphate + NADH => Glycerol 3-phosphate + NAD; catalyst: Glycerol-3-phosphate dehydrogenase [NAD(+)], cytoplasmic (GPD1)
2. Lauroyl-CoA + Glycerol 3-phosphate => Coenzyme A + LysoPA(12:0/0:0); catalyst: Glycerol-3-phosphate acyltransferase (GPAM), glycerol-3-phosphate acyltransferase

## Proteins
Glycerol-3-phosphate dehydrogenase [NAD(+)], cytoplasmic (GPD1, P21695); 1-Acyl-sn-glycerol-3-phosphate acyltransferase epsilon (AGPAT5, Q9NUQ2); Phosphatidate cytidylyltransferase 2 (CDS2, O95674); CDP-diacylglycerol--glycerol-3-phosphate 3-phosphatidyltransferase, mitochondrial (PGS1, Q32NB8); Phosphatidylglycerophosphatase and protein-tyrosine phosphatase 1 (PTPMT1, Q8WUK0); Cardiolipin synthase (CRLS1, Q9UJA2); Glycerol-3-phosphate acyltransferase

## Genes in the diagram
GPAM

## Metabolites
Anteisopentadecanoyl-CoA; Coenzyme A; Cytidine monophosphate; Cytidine triphosphate; Dihydroxyacetone phosphate; Glycerol 3-phosphate; Hydrogen Ion; Lauroyl-CoA; LysoPA(12:0/0:0); NAD; NADH; PG(16:0/16:0); Phosphate; Pyrophosphate; Water

## References
PMID 16678169, PMID 21173190, PMID 22409430, PMID 18238778, PMID 16460752, PMID 24549054, PMID 7772607, PMID 14702039, PMID 17974005